Model Exported from COBRA Toolbox (emilpaulitz/PCM): photorespiration
Organism: an organism or community that the file does not name
16 reactions and 9 genes.

1. RuBisCO, EC 4.1.1.39
   O2, oxygen + Ribulose 1,5-bisphosphate + 3 rubisco carboxylation/oxygenation constraint + 1.14905 prot_G00291 + 3.58774 prot_O03042 → 2 H+, proton + 3-Phosphoglycerate + 2-Phosphoglycolate  (chloroplast)
   Genes: AtCg00490 and ATAre_6_1G59230
   Rhea 36631, 36632; KEGG R03140; MetaNetX MNXR191183

2. (S)-malate:NAD+ oxidoreductase (reversible), EC 1.1.1.37
   Nicotinamide adenine dinucleotide - reduced + Oxaloacetate + H+, proton + 0.0021426 prot_G00851 → Malate + Nicotinamide adenine dinucleotide  (chloroplast)
   Genes: ATAre_6_3G42870
   Rhea 21432, 21433; KEGG R00342; MetaNetX MNXR101439

3. (S)-malate:NAD+ oxidoreductase, EC 1.1.1.37
   Malate + Nicotinamide adenine dinucleotide + 0.00206286 prot_G00851 → Nicotinamide adenine dinucleotide - reduced + Oxaloacetate + H+, proton  (chloroplast)
   Genes: ATAre_6_3G42870
   Rhea 21432, 21433; KEGG R00342; MetaNetX MNXR101439

4. dihydrolipoylprotein:NAD+ oxidoreductase (reversible), EC 1.8.1.4
   Nicotinamide adenine dinucleotide - reduced + H+, proton + (R)-N6-lipoyl-L-lysyl-[protein] + 0.44804 prot_standard → (R)-N6-dihydrolipoyl-L-lysyl-(protein) + Nicotinamide adenine dinucleotide  (chloroplast)
   KEGG R03815; MetaNetX MNXR144967

5. dihydrolipoylprotein:NAD+ oxidoreductase, EC 1.8.1.4
   (R)-N6-dihydrolipoyl-L-lysyl-(protein) + Nicotinamide adenine dinucleotide + 0.44804 prot_standard → Nicotinamide adenine dinucleotide - reduced + H+, proton + (R)-N6-lipoyl-L-lysyl-[protein]  (chloroplast)
   KEGG R03815; MetaNetX MNXR144967

6. 2-phosphoglycolate phosphohydrolase, EC 3.1.3.18
   H2O, water + 2-Phosphoglycolate + 0.0315868 prot_G01417 → Orthophosphate + Glycolate  (chloroplast)
   Genes: ATAre_6_5G36350
   Rhea 14369, 14370; KEGG R01334; MetaNetX MNXR102543

7. glycolate transporter
   Glycolate [chloroplast] → Glycolate [cytosol] + photorespiration exchange constraint [chloroplast]

8. glycolate transporter (reversible)
   Glycolate [cytosol] + photorespiration exchange constraint [chloroplast] → Glycolate [chloroplast]

9. glycerate transporter (reversible)
   D-glycerate [cytosol] + photorespiration exchange constraint [chloroplast] + 0.44804 prot_standard [chloroplast] → Glycerate [chloroplast]

10. GCEA kinase, EC 2.7.1.31
   Adenosine 5-triphosphate + Glycerate + 0.335361 prot_G00179 → Adenosine 5-diphosphate + H+, proton + 3-Phosphoglycerate  (chloroplast)
   Genes: ATAre_6_1G71810
   Rhea 23516, 23517; KEGG R01514; MetaNetX MNXR100328

11. glycerate transporter
   Glycerate [chloroplast] + 0.44804 prot_standard [chloroplast] → D-glycerate [cytosol] + photorespiration exchange constraint [chloroplast]

12. RuBisCO, EC 4.1.1.39
   O2, oxygen + Ribulose 1,5-bisphosphate + 3 rubisco carboxylation/oxygenation constraint + 1.15244 prot_G01378 + 3.58774 prot_O03042 → 2 H+, proton + 3-Phosphoglycerate + 2-Phosphoglycolate  (chloroplast)
   Genes: AtCg00490 and ATAre_6_5G37670
   Rhea 36631, 36632; KEGG R03140; MetaNetX MNXR191183

13. RuBisCO, EC 4.1.1.39
   O2, oxygen + Ribulose 1,5-bisphosphate + 3 rubisco carboxylation/oxygenation constraint + 1.15461 prot_G01347 + 3.58774 prot_O03042 → 2 H+, proton + 3-Phosphoglycerate + 2-Phosphoglycolate  (chloroplast)
   Genes: AtCg00490 and ATAre_6_5G37680
   Rhea 36631, 36632; KEGG R03140; MetaNetX MNXR191183

14. RuBisCO, EC 4.1.1.39
   O2, oxygen + Ribulose 1,5-bisphosphate + 3 rubisco carboxylation/oxygenation constraint + 1.15129 prot_G01254 + 3.58774 prot_O03042 → 2 H+, proton + 3-Phosphoglycerate + 2-Phosphoglycolate  (chloroplast)
   Genes: AtCg00490 and ATAre_6_5G37690
   Rhea 36631, 36632; KEGG R03140; MetaNetX MNXR191183

15. 5,10-Methylenetetrahydrofolate:glycine hydroxymethyltransferase, EC 2.1.2.1
   H2O, water + Glycine + 5,10-Methylenetetrahydrofolate + 2.68972 prot_G00951 → 5,6,7,8-Tetrahydrofolate + Serine  (chloroplast)
   Genes: ATAre_6_4G39620
   Rhea 15481, 15482; KEGG R00945; MetaNetX MNXR188117

16. 5,10-Methylenetetrahydrofolate:glycine hydroxymethyltransferase (reversible), EC 2.1.2.1
   5,6,7,8-Tetrahydrofolate + Serine + 1.50264 prot_G00951 → H2O, water + Glycine + 5,10-Methylenetetrahydrofolate  (chloroplast)
   Genes: ATAre_6_4G39620
   Rhea 15481, 15482; KEGG R00945; MetaNetX MNXR188117

Genes: ATAre_6_1G71810, ATAre_6_3G42870, ATAre_6_4G39620, ATAre_6_5G36350, AtCg00490, ATAre_6_1G59230, ATAre_6_5G37670, ATAre_6_5G37680, ATAre_6_5G37690